Aminoacyl-tRNA biosynthesis in an organism or community that the file does not name
Subsystem of iMF721 4 April 2014 (combogenomics/SyntheticMicrobialLoop), a genome-scale metabolic model of an organism or community that the file does not name. It holds 20 reactions and 20 genes.
The model file names no subsystems; reactions are grouped by the subsystem or pathway that their identifiers have in BiGG, VMH, KEGG or MetaCyc, so a group may be only a fragment of its pathway.

- L-Alanine + ATP + tRNA(Ala) + H+ → L-Alanyl-tRNA + PPi + AMP in the cytosol. Alanyl-tRNA synthetase (EC 6.1.1.7), encoded by PSHAa0532.
- H+ + L-Arginine + ATP + tRNA(Arg) → L-Arginyl-tRNA + PPi + AMP in the cytosol. L-Arginine:tRNA(Arg) ligase (AMP-forming) (EC 6.1.1.19), encoded by PSHAa0656.
- H+ + L-Asparagine + ATP + tRNA(Asn) → Asn-tRNA(Asn) + PPi + AMP in the cytosol. Asparagynil-tRNA synthetase (EC 6.1.1.22), encoded by PSHAa1616.
- ATP + L-Aspartate + tRNA(Asp) → PPi + AMP + Asp-tRNA(Asn) in the cytosol. L-Aspartate:tRNAAsp ligase (AMP-forming) (EC 6.1.1.23), encoded by PSHAa1616.
- H+ + L-Aspartate + ATP + tRNA(Asp) → L-Aspartyl-tRNA(Asp) + PPi + AMP in the cytosol. L-Aspartate:tRNA(Asp) ligase (AMP-forming) (EC 6.1.1.12, 6.1.1.23), encoded by PSHAa2065.
- H+ + L-Cysteine + ATP + tRNA(Cys) → L-Cysteinyl-tRNA(Cys) + PPi + AMP in the cytosol. L-Cysteine:tRNA(Cys) ligase (AMP-forming) (EC 6.1.1.16), encoded by PSHAa2065.
- H+ + L-Glutamine + ATP + tRNA(Gln) → Gln-tRNA(Gln) + PPi + AMP in the cytosol. L-Glutamine:tRNA(Gln) ligase (AMP-forming) (EC 6.1.1.18), encoded by PSHAa1642.
- H+ + Glycine + ATP + tRNA(Gly) → Glycyl-tRNA(Gly) + PPi + AMP in the cytosol. Glycine:tRNA(Gly) ligase (AMP-forming) (EC 6.1.1.14), encoded by PSHAa0005 and PSHAa0006.
- H+ + L-Histidine + ATP + tRNA(His) → L-Histidyl-tRNA(His) + PPi + AMP in the cytosol. Alanyl-tRNA synthetase (EC 6.1.1.21), encoded by PSHAb0137.
- H+ + L-Isoleucine + ATP + tRNA(Ile) → L-Isoleucyl-tRNA(Ile) + PPi + AMP in the cytosol. L-Isoleucine:tRNA(Ile) ligase (AMP-forming) (EC 6.1.1.5), encoded by PSHAa0918.
- H+ + L-Leucine + ATP + tRNA(Leu) → L-Leucyl-tRNA + PPi + AMP in the cytosol. L-Leucine:tRNA(Leu) ligase (AMP-forming) (EC 6.1.1.4), encoded by PSHAa1031.
- L-Lysine + ATP + tRNA(Lys) → L-Lysyl-tRNA + PPi + AMP in the cytosol. L-Lysine:cpd11917 ligase (AMP-forming) (EC 6.1.1.6), encoded by PSHAa0518.
- H+ + L-Methionine + ATP + tRNA(Met) → L-Methionyl-tRNA + PPi + AMP in the cytosol. L-Methionine:cpd11918 ligase (AMP-forming) (EC 6.1.1.10), encoded by PSHAa1317.
- H+ + L-Phenylalanine + ATP + tRNA(Phe) → L-Phenylalanyl-tRNA(Phe) + PPi + AMP in the cytosol. L-Phenylalanine:tRNA(Ala) ligase (AMP-forming) (EC 6.1.1.20), encoded by PSHAa1904 and PSHAa1903.
- H+ + L-Proline + ATP + tRNA(Pro) → L-Prolyl-tRNA(Pro) + PPi + AMP in the cytosol. L-Proline:tRNA(Pro) ligase (AMP-forming) (EC 6.1.1.15), encoded by PSHAa1623.
- L-Serine + ATP + tRNA(Ser) → L-Seryl-tRNA(Ser) + PPi + AMP in the cytosol. L-Serine:tRNA(Ser) ligase (AMP-forming) (EC 6.1.1.11), encoded by PSHAa1712.
- L-Threonine + ATP + tRNA(Thr) → L-Threonyl-tRNA(Thr) + PPi + AMP in the cytosol. L-Threonine:tRNA(Thr) ligase (AMP-forming) (EC 6.1.1.3), encoded by PSHAa1396.
- H+ + L-Tryptophan + ATP + tRNA(Trp) → L-Tryptophanyl-tRNA(Trp) + PPi + AMP in the cytosol. L-Tryptophan -tRNA(Trp) ligase (AMP-forming) (EC 6.1.1.2), encoded by PSHAa2708.
- H+ + L-Tyrosine + ATP + tRNA(Tyr) → L-Tyrosyl-tRNA(Tyr) + PPi + AMP in the cytosol. L-Tyrosine:tRNA(Tyr) ligase (AMP-forming) (EC 6.1.1.1), encoded by PSHAa2413.
- H+ + L-Valine + ATP + tRNA(Val) → L-Valyl-tRNA(Val) + PPi + AMP in the cytosol. L-Valine:tRNAVal ligase (AMP-forming) (EC 6.1.1.9), encoded by PSHAa2425.

Genes: PSHAa0532, PSHAa0656, PSHAa1616, PSHAa2065, PSHAa1642, PSHAa0005, PSHAa0006, PSHAb0137, PSHAa0918, PSHAa1031, PSHAa0518, PSHAa1317, PSHAa1904, PSHAa1903, PSHAa1623, PSHAa1712, PSHAa1396, PSHAa2708, PSHAa2413, PSHAa2425